Methylocella (SergioBordel/ModelsMethanotrophs): Fatty acid elongation
Organism: an organism or community that the file does not name
19 reactions and 3 genes.
The model file names no subsystems; reactions are grouped by the subsystem or pathway that their identifiers have in BiGG, VMH, KEGG or MetaCyc, so a group may be only a fragment of its pathway.

reaction | equation | compartment | EC | gene rule | PMID
Hexanoyl-CoA:acetyl-CoA C-acyltransferase | Acetyl-CoA + Hexanoyl-CoA <-> CoA + 3-Oxooctanoyl-CoA | cytosol_0 | 2.3.1.16 | - | -
(S)-Hydroxyoctanoyl-CoA:NAD+ oxidoreductase | NAD + (S)-Hydroxyoctanoyl-CoA <-> NADH + H+ + 3-Oxooctanoyl-CoA | cytosol_0 | 1.1.1.211, 1.1.1.35 | 6666666_._455589_._peg_._1623 | -
(S)-3-Hydroxyhexadecanoyl-CoA hydro-lyase | (S)-3-Hydroxyhexadecanoyl-CoA <-> H2O + (2E)-Hexadecenoyl-CoA | cytosol_0 | 4.2.1.17, 4.2.1.74 | - | -
Octanoyl-CoA:acetyl-CoA C-acyltransferase | Acetyl-CoA + Octanoyl-CoA <-> CoA + 3-Oxodecanoyl-CoA | cytosol_0 | 2.3.1.16 | - | -
(S)-Hydroxydecanoyl-CoA:NAD+ oxidoreductase | NAD + (S)-Hydroxydecanoyl-CoA <-> NADH + H+ + 3-Oxodecanoyl-CoA | cytosol_0 | 1.1.1.211, 1.1.1.35 | 6666666_._455589_._peg_._1623 | -
myristoyl-CoA:acetylCoA C-myristoyltransferase | Acetyl-CoA + Myristoyl-CoA <-> CoA + 3-Oxopalmitoyl-CoA | cytosol_0 | 2.3.1.155, 2.3.1.16 | 6666666_._455589_._peg_._3467 | -
(S)-3-Hydroxyhexadecanoyl-CoA:NAD+ oxidoreductase | NAD + (S)-3-Hydroxyhexadecanoyl-CoA <-> NADH + H+ + 3-Oxopalmitoyl-CoA | cytosol_0 | 1.1.1.211, 1.1.1.35 | 6666666_._455589_._peg_._1623 | -
Decanoyl-CoA:acetyl-CoA C-acyltransferase | Acetyl-CoA + Decanoyl-CoA <-> CoA + 3-Oxododecanoyl-CoA | cytosol_0 | 2.3.1.16 | 6666666_._455589_._peg_._3467 | -
(S)-3-Hydroxydodecanoyl-CoA:NAD+ oxidoreductase | NAD + (S)-3-Hydroxydodecanoyl-CoA <-> NADH + H+ + 3-Oxododecanoyl-CoA | cytosol_0 | 1.1.1.211, 1.1.1.35 | 6666666_._455589_._peg_._1623 | -
butanoyl CoA acetyl CoA C butanoyltransferase | Acetyl-CoA + Butyryl-CoA <-> CoA + 3-Oxohexanoyl-CoA | cytosol_0 | 2.3.1.16, 2.3.1.9 | 6666666_._455589_._peg_._3467 | -
(S)-Hydroxyhexanoyl-CoA:NAD+ oxidoreductase | NAD + (S)-Hydroxyhexanoyl-CoA <-> NADH + H+ + 3-Oxohexanoyl-CoA | cytosol_0 | 1.1.1.211, 1.1.1.35 | 6666666_._455589_._peg_._1623 | -
(3R)-3-Hydroxyacyl-CoA:NADP+ oxidoreductase | NADP + (R)-3-Hydroxyacyl-CoA <-> NADPH + H+ + 3-Oxoacyl-CoA | cytosol_0 | 1.1.1.330, 1.1.1.36 | 6666666_._455589_._peg_._3468 | -
(3S)-3-Hydroxyacyl-CoA:NAD+ oxidoreductase | NAD + (S)-3-Hydroxyacyl-CoA <-> NADH + H+ + 3-Oxoacyl-CoA | cytosol_0 | 1.1.1.-, 1.1.1.211, 1.1.1.35 | 6666666_._455589_._peg_._1623 | -
Lauroyl-CoA:acetyl-CoA C-acyltransferase | Acetyl-CoA + Lauroyl-CoA <-> CoA + 3-Oxotetradecanoyl-CoA | cytosol_0 | 2.3.1.16 | 6666666_._455589_._peg_._3467 | -
(S)-3-Hydroxytetradecanoyl-CoA:NAD+ oxidoreductase | NAD + (S)-3-Hydroxytetradecanoyl-CoA <-> NADH + H+ + 3-Oxotetradecanoyl-CoA | cytosol_0 | 1.1.1.211, 1.1.1.35 | 6666666_._455589_._peg_._1623 | -
(S)-Hydroxydecanoyl-CoA hydro-lyase | (S)-Hydroxydecanoyl-CoA <-> H2O + (2E)-Decenoyl-CoA | cytosol_0 | 4.2.1.17, 4.2.1.74 | 6666666_._455589_._peg_._1623 | -
(S)-3-Hydroxydodecanoyl-CoA hydro-lyase | (S)-3-Hydroxydodecanoyl-CoA <-> H2O + (2E)-Dodecenoyl-CoA | cytosol_0 | 4.2.1.17, 4.2.1.74 | 6666666_._455589_._peg_._1623 | -
(S)-Hydroxyoctanoyl-CoA hydro-lyase | (S)-Hydroxyoctanoyl-CoA <-> H2O + (2E)-Octenoyl-CoA | cytosol_0 | 4.2.1.17, 4.2.1.74 | 6666666_._455589_._peg_._1623 | -
(S)-3-Hydroxytetradecanoyl-CoA hydro-lyase | (S)-3-Hydroxytetradecanoyl-CoA <-> H2O + (2E)-Tetradecenoyl-CoA | cytosol_0 | 4.2.1.17, 4.2.1.74 | 6666666_._455589_._peg_._1623 | -

Genes: 6666666_._455589_._peg_._3467, 6666666_._455589_._peg_._3468, 6666666_._455589_._peg_._1623